GCA_010669225.1 (dienerlab/2026_strain_course), a genome-scale metabolic model of an organism or community that the file does not name: subsystems with one or two reactions (part 2 of 3)

- ATP + D-Lyxulose → H+ + ADP + D-Xylulose5-phosphate in the cytosol. ATP:D-xylulose 5-phosphotransferase (EC 2.7.1.17), encoded by CP048627_1_2297 or CP048627_1_2357.
Subsystem: D-arabitol degradation

- ATP + D-Lyxulose → H+ + ADP + D-Xylulose5-phosphate in the cytosol. ATP:D-xylulose 5-phosphotransferase (EC 2.7.1.17), encoded by CP048627_1_2297 or CP048627_1_2357.
Subsystem: D-xylose degradation I

- H2O + 5-10-Methenyltetrahydrofolate ⇌ H+ + 10-Formyltetrahydrofolate in the cytosol. 5,10-Methenyltetrahydrofolate 5-hydrolase(decyclizing) (EC 3.5.4.9), encoded by CP048627_1_546.
Subsystem: purine nucleobases degradation I (anaerobic)

- H2O + 5-10-Methenyltetrahydrofolate ⇌ H+ + 10-Formyltetrahydrofolate in the cytosol. 5,10-Methenyltetrahydrofolate 5-hydrolase(decyclizing) (EC 3.5.4.9), encoded by CP048627_1_546.
Subsystem: tetrahydrofolate salvage from 5,10-methenyltetrahydrofolate

- Isopentenyldiphosphate + DMAPP ⇌ PPi + H+ + Geranyldiphosphate in the cytosol. Dimethylallyl-diphosphate:isopentenyl-diphosphate (EC 2.5.1.1), encoded by CP048627_1_1263.
Subsystem: geranyl diphosphate biosynthesis

- Isopentenyldiphosphate + DMAPP ⇌ PPi + H+ + Geranyldiphosphate in the cytosol. Dimethylallyl-diphosphate:isopentenyl-diphosphate (EC 2.5.1.1), encoded by CP048627_1_1263.
- Isopentenyldiphosphate + Geranyldiphosphate → PPi + H+ + Farnesyldiphosphate in the cytosol. Geranyl-diphosphate:isopentenyl-diphosphate geranyltrans-transferase (EC 2.5.1.10), encoded by CP048627_1_1263.
Subsystem: trans, trans-farnesyl diphosphate biosynthesis

- H+ + L-Cysteate → CO2 + Taurine in the cytosol. 3-Sulfo-L-alanine carboxy-lyase (taurine-forming) (EC 4.1.1.29), encoded by CP048627_1_1305.
Subsystem: taurine biosynthesis I

- H+ + L-Cysteate → CO2 + Taurine in the cytosol. 3-Sulfo-L-alanine carboxy-lyase (taurine-forming) (EC 4.1.1.29), encoded by CP048627_1_1305.
Subsystem: L-glutamate degradation IX (via 4-aminobutanoate)

- 2-Oxoglutarate + Taurine → L-Glutamate + Sulfoacetaldehyde in the cytosol. Taurine:2-oxoglutarate aminotransferase (EC 2.6.1.55), encoded by CP048627_1_1276 or CP048627_1_730.
Subsystem: taurine degradation III

- L-Glutamine + Chorismate ⇌ L-Glutamate + ADC in the cytosol. chorismate:L-glutamine aminotransferase (EC 2.6.1.85), encoded by CP048627_1_2431.
Subsystem: 4-aminobenzoate biosynthesis

- L-Glutamine + Chorismate ⇌ L-Glutamate + ADC in the cytosol. chorismate:L-glutamine aminotransferase (EC 2.6.1.85), encoded by CP048627_1_2431.
Subsystem: chloramphenicol biosynthesis

- Oxaloacetate + Pretyrosine ⇌ L-Aspartate + Prephenate in the cytosol. L-arogenate:2-oxoglutarate aminotransferase (EC 2.6.1.1, 2.6.1.57, 2.6.1.27), encoded by CP048627_1_153 or CP048627_1_1871.
- 2-Oxoglutarate + Pretyrosine ⇌ L-Glutamate + Prephenate in the cytosol. L-arogenate:2-oxoglutarate aminotransferase (EC 2.6.1.79), encoded by CP048627_1_153.
Subsystem: L-tyrosine biosynthesis II

- Oxaloacetate + Pretyrosine ⇌ L-Aspartate + Prephenate in the cytosol. L-arogenate:2-oxoglutarate aminotransferase (EC 2.6.1.1, 2.6.1.57, 2.6.1.27), encoded by CP048627_1_153 or CP048627_1_1871.
- 2-Oxoglutarate + Pretyrosine ⇌ L-Glutamate + Prephenate in the cytosol. L-arogenate:2-oxoglutarate aminotransferase (EC 2.6.1.79), encoded by CP048627_1_153.
Subsystem: L-phenylalanine biosynthesis II

- Oxaloacetate + Pretyrosine ⇌ L-Aspartate + Prephenate in the cytosol. L-arogenate:2-oxoglutarate aminotransferase (EC 2.6.1.1, 2.6.1.57, 2.6.1.27), encoded by CP048627_1_153 or CP048627_1_1871.
- 2-Oxoglutarate + Pretyrosine ⇌ L-Glutamate + Prephenate in the cytosol. L-arogenate:2-oxoglutarate aminotransferase (EC 2.6.1.79), encoded by CP048627_1_153.
Subsystem: L-tyrosine biosynthesis III

- ATP + GLCN → H+ + ADP + 6-Phospho-D-gluconate in the cytosol. ATP:D-Gluconate 6-phosphotransferase (EC 2.7.1.12), encoded by CP048627_1_2297 or CP048627_1_2357.
Subsystem: D-gluconate degradation

- ATP + GLCN → H+ + ADP + 6-Phospho-D-gluconate in the cytosol. ATP:D-Gluconate 6-phosphotransferase (EC 2.7.1.12), encoded by CP048627_1_2297 or CP048627_1_2357.
Subsystem: L-idonate degradation

- ATP + GLCN → H+ + ADP + 6-Phospho-D-gluconate in the cytosol. ATP:D-Gluconate 6-phosphotransferase (EC 2.7.1.12), encoded by CP048627_1_2297 or CP048627_1_2357.
Subsystem: sorbitol biosynthesis II

- H2O + Phosphoenolpyruvate + D-Erythrose4-phosphate → Phosphate + DAHP in the cytosol. Phosphoenolpyruvate:D-erythrose-4-phosphate C-(1-carboxyvinyl)transferase (phosphate hydrolysing, 2-carboxy-2-oxoethyl-forming) (EC 2.5.1.54), encoded by CP048627_1_2130 or CP048627_1_426.
- DAHP → Phosphate + 5-Dehydroquinate in the cytosol. 2-Dehydro-3-deoxy-D-arabino-heptonate 7-phosphate phosphate-lyase (cyclyzing) (EC 4.2.3.4), encoded by CP048627_1_1770.
Subsystem: 3-dehydroquinate biosynthesis I

- H2O + 4-Guanidinobutanoate → Urea + GABA in the cytosol. 4-Guanidinobutanoate amidinohydrolase (EC 3.5.3.7), no gene assigned.
Subsystem: L-arginine degradation VIII (arginine oxidase pathway)

- H2O + 4-Guanidinobutanoate → Urea + GABA in the cytosol. 4-Guanidinobutanoate amidinohydrolase (EC 3.5.3.7), no gene assigned.
Subsystem: L-arginine degradation XI

- H2O + 4-Guanidinobutanoate → Urea + GABA in the cytosol. 4-Guanidinobutanoate amidinohydrolase (EC 3.5.3.7), no gene assigned.
Subsystem: L-arginine degradation IX (arginine:pyruvate transaminase pathway)

- Isopentenyldiphosphate + Farnesyldiphosphate → PPi + H+ + Geranylgeranyl diphosphate in the cytosol. trans,trans-Farnesyl-diphosphate:isopentenyl-diphosphate farnesyltranstransferase (EC 2.5.1.29), encoded by CP048627_1_1263.
Subsystem: geranylgeranyl diphosphate biosynthesis

- ATP + D-fructose-1-phosphate → H+ + ADP + D-fructose-1,6-bisphosphate in the cytosol. ATP:D-fructose-1-phosphate 6-phosphotransferase (EC 2.7.1.56), encoded by CP048627_1_75.
- ATP + D-Tagatose 6-phosphate → H+ + ADP + D-Tagatose 1,6-biphosphate in the cytosol. ATP:D-tagatose-6-phosphate 1-phosphotransferase (EC 2.7.1.11), encoded by CP048627_1_2448 or CP048627_1_438.
Subsystem: fructose degradation

- 2-Oxoglutarate + 5-Aminopentanoate ⇌ L-Glutamate + 5-Oxopentanoate in the cytosol. 5-Aminopentanoate:2-oxoglutarate aminotransferase (EC 2.6.1.48), encoded by CP048627_1_1276.
Subsystem: L-lysine degradation IV

- Glucose-1-phosphate + TTP ⇌ PPi + dTDPglucose in the cytosol. dTTP:alpha-D-glucose-1-phosphate thymidylyltransferase (EC 2.7.7.24), encoded by CP048627_1_2204.
- dTDPglucose → H2O + dTDP-4-oxo-6-deoxy-D-glucose in the cytosol. dTDPglucose 4,6-hydro-lyase (EC 4.2.1.46), encoded by CP048627_1_2202.
Subsystem: dTDP-D-forosamine biosynthesis

- Glucose-1-phosphate + TTP ⇌ PPi + dTDPglucose in the cytosol. dTTP:alpha-D-glucose-1-phosphate thymidylyltransferase (EC 2.7.7.24), encoded by CP048627_1_2204.
- dTDPglucose → H2O + dTDP-4-oxo-6-deoxy-D-glucose in the cytosol. dTDPglucose 4,6-hydro-lyase (EC 4.2.1.46), encoded by CP048627_1_2202.
Subsystem: dTDP-D-desosamine biosynthesis

- Glucose-1-phosphate + TTP ⇌ PPi + dTDPglucose in the cytosol. dTTP:alpha-D-glucose-1-phosphate thymidylyltransferase (EC 2.7.7.24), encoded by CP048627_1_2204.
- dTDPglucose → H2O + dTDP-4-oxo-6-deoxy-D-glucose in the cytosol. dTDPglucose 4,6-hydro-lyase (EC 4.2.1.46), encoded by CP048627_1_2202.
Subsystem: dTDP-3-acetamido-alpha-D-fucose biosynthesis

- Glucose-1-phosphate + TTP ⇌ PPi + dTDPglucose in the cytosol. dTTP:alpha-D-glucose-1-phosphate thymidylyltransferase (EC 2.7.7.24), encoded by CP048627_1_2204.
- dTDPglucose → H2O + dTDP-4-oxo-6-deoxy-D-glucose in the cytosol. dTDPglucose 4,6-hydro-lyase (EC 4.2.1.46), encoded by CP048627_1_2202.
Subsystem: dTDP-D-olivose, dTDP-D-oliose and dTDP-D-mycarose biosynthesis

- Glucose-1-phosphate + TTP ⇌ PPi + dTDPglucose in the cytosol. dTTP:alpha-D-glucose-1-phosphate thymidylyltransferase (EC 2.7.7.24), encoded by CP048627_1_2204.
- dTDPglucose → H2O + dTDP-4-oxo-6-deoxy-D-glucose in the cytosol. dTDPglucose 4,6-hydro-lyase (EC 4.2.1.46), encoded by CP048627_1_2202.
Subsystem: dTDP-L-olivose biosynthesis

- Glucose-1-phosphate + TTP ⇌ PPi + dTDPglucose in the cytosol. dTTP:alpha-D-glucose-1-phosphate thymidylyltransferase (EC 2.7.7.24), encoded by CP048627_1_2204.
- dTDPglucose → H2O + dTDP-4-oxo-6-deoxy-D-glucose in the cytosol. dTDPglucose 4,6-hydro-lyase (EC 4.2.1.46), encoded by CP048627_1_2202.
Subsystem: dTDP-L-mycarose biosynthesis

- Glucose-1-phosphate + TTP ⇌ PPi + dTDPglucose in the cytosol. dTTP:alpha-D-glucose-1-phosphate thymidylyltransferase (EC 2.7.7.24), encoded by CP048627_1_2204.
- dTDPglucose → H2O + dTDP-4-oxo-6-deoxy-D-glucose in the cytosol. dTDPglucose 4,6-hydro-lyase (EC 4.2.1.46), encoded by CP048627_1_2202.
Subsystem: dTDP-L-megosamine biosynthesis

- Glucose-1-phosphate + TTP ⇌ PPi + dTDPglucose in the cytosol. dTTP:alpha-D-glucose-1-phosphate thymidylyltransferase (EC 2.7.7.24), encoded by CP048627_1_2204.
- dTDPglucose → H2O + dTDP-4-oxo-6-deoxy-D-glucose in the cytosol. dTDPglucose 4,6-hydro-lyase (EC 4.2.1.46), encoded by CP048627_1_2202.
Subsystem: dTDP-4-O-demethyl-beta-L-noviose biosynthesis

- Glucose-1-phosphate + TTP ⇌ PPi + dTDPglucose in the cytosol. dTTP:alpha-D-glucose-1-phosphate thymidylyltransferase (EC 2.7.7.24), encoded by CP048627_1_2204.
- dTDPglucose → H2O + dTDP-4-oxo-6-deoxy-D-glucose in the cytosol. dTDPglucose 4,6-hydro-lyase (EC 4.2.1.46), encoded by CP048627_1_2202.
Subsystem: dTDP-D-beta-fucofuranose biosynthesis

- Glucose-1-phosphate + TTP ⇌ PPi + dTDPglucose in the cytosol. dTTP:alpha-D-glucose-1-phosphate thymidylyltransferase (EC 2.7.7.24), encoded by CP048627_1_2204.
- dTDPglucose → H2O + dTDP-4-oxo-6-deoxy-D-glucose in the cytosol. dTDPglucose 4,6-hydro-lyase (EC 4.2.1.46), encoded by CP048627_1_2202.
Subsystem: dTDP-N-acetylviosamine biosynthesis

- Glucose-1-phosphate + TTP ⇌ PPi + dTDPglucose in the cytosol. dTTP:alpha-D-glucose-1-phosphate thymidylyltransferase (EC 2.7.7.24), encoded by CP048627_1_2204.
- dTDPglucose → H2O + dTDP-4-oxo-6-deoxy-D-glucose in the cytosol. dTDPglucose 4,6-hydro-lyase (EC 4.2.1.46), encoded by CP048627_1_2202.
Subsystem: dTDP-6-deoxy-alpha-D-allose biosynthesis

- Glucose-1-phosphate + TTP ⇌ PPi + dTDPglucose in the cytosol. dTTP:alpha-D-glucose-1-phosphate thymidylyltransferase (EC 2.7.7.24), encoded by CP048627_1_2204.
- dTDPglucose → H2O + dTDP-4-oxo-6-deoxy-D-glucose in the cytosol. dTDPglucose 4,6-hydro-lyase (EC 4.2.1.46), encoded by CP048627_1_2202.
Subsystem: dTDP-beta-L-4-epi-vancosamine biosynthesis

- Glucose-1-phosphate + TTP ⇌ PPi + dTDPglucose in the cytosol. dTTP:alpha-D-glucose-1-phosphate thymidylyltransferase (EC 2.7.7.24), encoded by CP048627_1_2204.
- dTDPglucose → H2O + dTDP-4-oxo-6-deoxy-D-glucose in the cytosol. dTDPglucose 4,6-hydro-lyase (EC 4.2.1.46), encoded by CP048627_1_2202.
Subsystem: dTDP-beta-L-digitoxose biosynthesis

- Glucose-1-phosphate + TTP ⇌ PPi + dTDPglucose in the cytosol. dTTP:alpha-D-glucose-1-phosphate thymidylyltransferase (EC 2.7.7.24), encoded by CP048627_1_2204.
- dTDPglucose → H2O + dTDP-4-oxo-6-deoxy-D-glucose in the cytosol. dTDPglucose 4,6-hydro-lyase (EC 4.2.1.46), encoded by CP048627_1_2202.
Subsystem: dTDP-D-ravidosamine and dTDP-4-acetyl-D-ravidosamine biosynthesis

- Glucose-1-phosphate + TTP ⇌ PPi + dTDPglucose in the cytosol. dTTP:alpha-D-glucose-1-phosphate thymidylyltransferase (EC 2.7.7.24), encoded by CP048627_1_2204.
- dTDPglucose → H2O + dTDP-4-oxo-6-deoxy-D-glucose in the cytosol. dTDPglucose 4,6-hydro-lyase (EC 4.2.1.46), encoded by CP048627_1_2202.
Subsystem: dTDP-L-daunosamine biosynthesis

- Glucose-1-phosphate + TTP ⇌ PPi + dTDPglucose in the cytosol. dTTP:alpha-D-glucose-1-phosphate thymidylyltransferase (EC 2.7.7.24), encoded by CP048627_1_2204.
- dTDPglucose → H2O + dTDP-4-oxo-6-deoxy-D-glucose in the cytosol. dTDPglucose 4,6-hydro-lyase (EC 4.2.1.46), encoded by CP048627_1_2202.
Subsystem: dTDP-sibirosamine biosynthesis

- H+ + NADH + Propanal ⇌ NAD + Optal in the cytosol. Propane-1,3-diol:NAD+ 1-oxidoreductase (EC 1.1.1.202), encoded by CP048627_1_224 or CP048627_1_28.
- NAD + 1,3-Propanediol ⇌ H+ + NADH + 3-Hydroxypropanal in the cytosol. propane-1,3-diol:NAD+ 1-oxidoreductase (EC 1.1.1.202), encoded by CP048627_1_224 or CP048627_1_28.
Subsystem: glycerol degradation III

- NADP + Shikimate ⇌ H+ + NADPH + 3-Dehydroshikimate in the cytosol. Shikimate:NADP+ 3-oxidoreductase (EC 1.1.1.25), encoded by CP048627_1_635.
Subsystem: quinate degradation II

- D-Xylonate → H2O + 2-Dehydro-3-deoxy-D-xylonate in the cytosol. D-Xylonate hydro-lyase (EC 4.2.1.82), encoded by CP048627_1_2244.
Subsystem: D-xylose degradation V

- D-Xylonate → H2O + 2-Dehydro-3-deoxy-D-xylonate in the cytosol. D-Xylonate hydro-lyase (EC 4.2.1.82), encoded by CP048627_1_2244.
Subsystem: D-xylose degradation VI

- L-Arabinonate → H2O + 2-Dehydro-3-deoxy-L-pentonate in the cytosol. L-Arabinonate hydro-lyase (EC 4.2.1.25), encoded by CP048627_1_2244.
Subsystem: L-arabinose degradation III

- L-Arabinonate → H2O + 2-Dehydro-3-deoxy-L-pentonate in the cytosol. L-Arabinonate hydro-lyase (EC 4.2.1.25), encoded by CP048627_1_2244.
Subsystem: L-arabinose degradation V

- NADP + 1,2-Propanediol ⇌ H+ + NADPH + Lactaldehyde in the cytosol. Propane-1,2-diol:NAD+ 1-oxidoreductase (EC 1.1.1.21), encoded by CP048627_1_1204 or CP048627_1_2456 or CP048627_1_982.
- NADP + (2S)-propane-1,2-diol ⇌ H+ + NADPH + L-Lactaldehyde in the cytosol. Propane-1,2-diol:NAD+ 1-oxidoreductase (EC 1.1.1.21), encoded by CP048627_1_1204 or CP048627_1_2456 or CP048627_1_982.
Subsystem: 1,2-propanediol biosynthesis from lactate (engineered)

- NAD + 2-phenylethanol ⇌ H+ + NADH + alpha-Tolualdehyde in the cytosol. Phenylethylalcohol:NAD+ oxidoreductase (EC 1.1.1.1), encoded by CP048627_1_224 or CP048627_1_28.
- NAD + Tyrosol ⇌ H+ + NADH + 4-Hydroxyphenylacetaldehyde in the cytosol. 4-Hydroxyphenylethanol:NAD+ oxidoreductase (EC 1.1.1.1), encoded by CP048627_1_224 or CP048627_1_28.
Subsystem: m-cresol degradation

- NAD + 2-phenylethanol ⇌ H+ + NADH + alpha-Tolualdehyde in the cytosol. Phenylethylalcohol:NAD+ oxidoreductase (EC 1.1.1.1), encoded by CP048627_1_224 or CP048627_1_28.
- NAD + Tyrosol ⇌ H+ + NADH + 4-Hydroxyphenylacetaldehyde in the cytosol. 4-Hydroxyphenylethanol:NAD+ oxidoreductase (EC 1.1.1.1), encoded by CP048627_1_224 or CP048627_1_28.
Subsystem: 1,3-dimethylbenzene degradation to 3-methylbenzoate

- NAD + 2-phenylethanol ⇌ H+ + NADH + alpha-Tolualdehyde in the cytosol. Phenylethylalcohol:NAD+ oxidoreductase (EC 1.1.1.1), encoded by CP048627_1_224 or CP048627_1_28.
- NAD + Tyrosol ⇌ H+ + NADH + 4-Hydroxyphenylacetaldehyde in the cytosol. 4-Hydroxyphenylethanol:NAD+ oxidoreductase (EC 1.1.1.1), encoded by CP048627_1_224 or CP048627_1_28.
Subsystem: 1,4-dimethylbenzene degradation to 4-methylbenzoate

- NAD + 2-phenylethanol ⇌ H+ + NADH + alpha-Tolualdehyde in the cytosol. Phenylethylalcohol:NAD+ oxidoreductase (EC 1.1.1.1), encoded by CP048627_1_224 or CP048627_1_28.
- NAD + Tyrosol ⇌ H+ + NADH + 4-Hydroxyphenylacetaldehyde in the cytosol. 4-Hydroxyphenylethanol:NAD+ oxidoreductase (EC 1.1.1.1), encoded by CP048627_1_224 or CP048627_1_28.
Subsystem: 3-chlorotoluene degradation II

- NAD + 2-phenylethanol ⇌ H+ + NADH + alpha-Tolualdehyde in the cytosol. Phenylethylalcohol:NAD+ oxidoreductase (EC 1.1.1.1), encoded by CP048627_1_224 or CP048627_1_28.
- NAD + Tyrosol ⇌ H+ + NADH + 4-Hydroxyphenylacetaldehyde in the cytosol. 4-Hydroxyphenylethanol:NAD+ oxidoreductase (EC 1.1.1.1), encoded by CP048627_1_224 or CP048627_1_28.
Subsystem: toluene degradation to benzoate

- ATP + 2-Dehydro-D-gluconate → ADP + 6-Phospho-2-dehydro-D-gluconate in the cytosol. ATP:2-dehydro-D-gluconate 6-phosphate (EC 2.7.1.13), encoded by CP048627_1_330.
- ATP + 2-Keto-D-gluconic acid ⇌ ADP + 6-Phospho-2-dehydro-D-gluconate in the cytosol. ATP:2-dehydro-D-gluconate 6-phosphate (EC 2.7.1.13), encoded by CP048627_1_330.
Subsystem: glucose degradation (oxidative)

- H2O + H+ + Creatinine → NH3 + N-Methylhydantoin in the cytosol. Creatinine iminohydrolase (EC 3.5.4.21), encoded by CP048627_1_668.
Subsystem: creatinine degradation II

- D-Galactonate → H2O + 2-Dehydro-3-deoxy-D-galactonate in the cytosol. D-Galactonate hydro-lyase (EC 4.2.1.140, 4.2.1.6), encoded by CP048627_1_2244.
Subsystem: D-galactonate degradation

- O-Acetyl-L-serine + H2S2O3 ⇌ H+ + Acetate + S-sulfocysteine in the cytosol. O3-Acetyl-L-serine acetate-lyase (adding hydrogen sulfide) (EC 2.5.1.47), encoded by CP048627_1_538.
Subsystem: L-cysteine biosynthesis VII (from S-sulfo-L-cysteine)

- CO2 + ATP + 7-8-Diaminononanoate → Phosphate + 3 H+ + ADP + Dethiobiotin in the cytosol. 7,8-Diaminononanoate:carbon-dioxide cyclo-ligase (EC 6.3.3.3), encoded by CP048627_1_731.
- 2 S-Adenosyl-L-methionine + Dethiobiotin + 2 Reducedferredoxin + S → 2 L-Methionine + BIOT + 2 5'-Deoxyadenosine + 2 Oxidizedferredoxin in the cytosol. Dethiobiotin:sulfur sulfurtransferase (EC 2.8.1.6), encoded by CP048627_1_408.
Subsystem: biotin biosynthesis from 8-amino-7-oxononanoate II

- CO2 + ATP + 7-8-Diaminononanoate → Phosphate + 3 H+ + ADP + Dethiobiotin in the cytosol. 7,8-Diaminononanoate:carbon-dioxide cyclo-ligase (EC 6.3.3.3), encoded by CP048627_1_731.
- 2 S-Adenosyl-L-methionine + Dethiobiotin + 2 Reducedferredoxin + S → 2 L-Methionine + BIOT + 2 5'-Deoxyadenosine + 2 Oxidizedferredoxin in the cytosol. Dethiobiotin:sulfur sulfurtransferase (EC 2.8.1.6), encoded by CP048627_1_408.
Subsystem: biotin biosynthesis from 8-amino-7-oxononanoate III

- ATP + CoA + Pimelate → PPi + H+ + AMP + Pimeloyl-CoA in the cytosol. 6-Carboxyhyxanoate:CoA ligase (AMP-forming) (EC 6.2.1.14), encoded by CP048627_1_1742.
- H+ + L-Alanine + Pimeloyl-CoA → CO2 + CoA + 8-Amino-7-oxononanoate in the cytosol. 6-Carboxyhexanoyl-CoA:L-alanine C-carboxyhexanoyltransferase (decarboxylating) (EC 2.3.1.47), encoded by CP048627_1_1743.
Subsystem: 8-amino-7-oxononanoate biosynthesis III

- H+ + L-Alanine + Pimeloyl-CoA → CO2 + CoA + 8-Amino-7-oxononanoate in the cytosol. 6-Carboxyhexanoyl-CoA:L-alanine C-carboxyhexanoyltransferase (decarboxylating) (EC 2.3.1.47), encoded by CP048627_1_1743.
Subsystem: 8-amino-7-oxononanoate biosynthesis II

- 4-Methyl-5--2-phosphoethyl-thiazole + 4-Amino-2-methyl-5-diphosphomethylpyrimidine → PPi + Thiamine phosphate in the cytosol. 2-methyl-4-amino-5-hydroxymethylpyrimidine-diphosphate:4-methyl-5-(2-phosphoethyl)-thiazole 2-methyl-4-aminopyridine-5-methenyltransferase (EC 2.5.1.3), encoded by CP048627_1_295.
- H+ + 4-Amino-2-methyl-5-diphosphomethylpyrimidine + 2-(2-Carboxy-4-methylthiazol-5-yl)ethyl phosphate → PPi + CO2 + Thiamine phosphate in the cytosol. thiamine-phosphate diphosphorylase (EC 2.5.1.3), encoded by CP048627_1_295.
Subsystem: thiamine diphosphate biosynthesis II (Bacillus)

- 4-Methyl-5--2-phosphoethyl-thiazole + 4-Amino-2-methyl-5-diphosphomethylpyrimidine → PPi + Thiamine phosphate in the cytosol. 2-methyl-4-amino-5-hydroxymethylpyrimidine-diphosphate:4-methyl-5-(2-phosphoethyl)-thiazole 2-methyl-4-aminopyridine-5-methenyltransferase (EC 2.5.1.3), encoded by CP048627_1_295.
- H+ + 4-Amino-2-methyl-5-diphosphomethylpyrimidine + 2-(2-Carboxy-4-methylthiazol-5-yl)ethyl phosphate → PPi + CO2 + Thiamine phosphate in the cytosol. thiamine-phosphate diphosphorylase (EC 2.5.1.3), encoded by CP048627_1_295.
Subsystem: thiamine diphosphate biosynthesis I (E. coli)

- ATP + Toxopyrimidine → H+ + ADP + 4-Amino-5-phosphomethyl-2-methylpyrimidine in the cytosol. ATP:4-amino-5-hydroxymethyl-2-methylpyrimidine 5-phosphotransferase (EC 2.7.1.49), encoded by CP048627_1_1971 or CP048627_1_2414.
- H+ + ATP + 4-Amino-5-phosphomethyl-2-methylpyrimidine ⇌ ADP + 4-Amino-2-methyl-5-diphosphomethylpyrimidine in the cytosol. ATP:4-amino-2-methyl-5-phosphomethylpyrimidine phosphotransferase (EC 2.7.4.7), encoded by CP048627_1_1971 or CP048627_1_2414.
Subsystem: hydroxymethylpyrimidine salvage

- H2O + ATP + Selenide ⇌ Phosphate + 2 H+ + AMP + Selenophosphate in the cytosol. ATP:selenide, water phosphotransferase (EC 2.7.9.3), encoded by CP048627_1_241.
- ATP + L-Serine + tRNA(Ser) ⇌ PPi + 2 H+ + AMP + L-Seryl-tRNA(Ser) in the cytosol. L-Serine:tRNA(Ser) ligase (AMP-forming) (EC 6.1.1.11), encoded by CP048627_1_2383.
Subsystem: L-selenocysteine biosynthesis I (bacteria)

- Nicotinate ribonucleotide + Dimethylbenzimidazole ⇌ H+ + Niacin + alpha-Ribazole 5'-phosphate in the cytosol. Nicotinate-nucleotide:dimethylbenzimidazole phospho-D-ribosyltransferase (EC 2.4.2.21), encoded by CP048627_1_23.
- Nicotinate ribonucleotide + 5-hydroxybenzimidazole → H+ + Niacin + N1-(5-Phospho-alpha-D-ribosyl)-5-hydroxybenzimidazole in the cytosol. Nicotinate-nucleotide 5-hydroxybenzimidazole phosphoribosyltransferase (EC 2.4.2.21), encoded by CP048627_1_23.
Subsystem: adenosylcobalamin biosynthesis from adenosylcobinamide-GDP I

- Nicotinate ribonucleotide + Dimethylbenzimidazole ⇌ H+ + Niacin + alpha-Ribazole 5'-phosphate in the cytosol. Nicotinate-nucleotide:dimethylbenzimidazole phospho-D-ribosyltransferase (EC 2.4.2.21), encoded by CP048627_1_23.
- Nicotinate ribonucleotide + 5-hydroxybenzimidazole → H+ + Niacin + N1-(5-Phospho-alpha-D-ribosyl)-5-hydroxybenzimidazole in the cytosol. Nicotinate-nucleotide 5-hydroxybenzimidazole phosphoribosyltransferase (EC 2.4.2.21), encoded by CP048627_1_23.
Subsystem: adeninyl adenosylcobamide biosynthesis from adenosylcobinamide-GDP

- Nicotinate ribonucleotide + Dimethylbenzimidazole ⇌ H+ + Niacin + alpha-Ribazole 5'-phosphate in the cytosol. Nicotinate-nucleotide:dimethylbenzimidazole phospho-D-ribosyltransferase (EC 2.4.2.21), encoded by CP048627_1_23.
- Nicotinate ribonucleotide + 5-hydroxybenzimidazole → H+ + Niacin + N1-(5-Phospho-alpha-D-ribosyl)-5-hydroxybenzimidazole in the cytosol. Nicotinate-nucleotide 5-hydroxybenzimidazole phosphoribosyltransferase (EC 2.4.2.21), encoded by CP048627_1_23.
Subsystem: 2-methyladeninyl adenosylcobamide biosynthesis from adenosylcobinamide-GDP

- Nicotinate ribonucleotide + Dimethylbenzimidazole ⇌ H+ + Niacin + alpha-Ribazole 5'-phosphate in the cytosol. Nicotinate-nucleotide:dimethylbenzimidazole phospho-D-ribosyltransferase (EC 2.4.2.21), encoded by CP048627_1_23.
- Nicotinate ribonucleotide + 5-hydroxybenzimidazole → H+ + Niacin + N1-(5-Phospho-alpha-D-ribosyl)-5-hydroxybenzimidazole in the cytosol. Nicotinate-nucleotide 5-hydroxybenzimidazole phosphoribosyltransferase (EC 2.4.2.21), encoded by CP048627_1_23.
Subsystem: 5-methoxy-6-methylbenzimidazolyl adenosylcobamide biosynthesis from adenosylcobinamide-GDP

- Nicotinate ribonucleotide + Dimethylbenzimidazole ⇌ H+ + Niacin + alpha-Ribazole 5'-phosphate in the cytosol. Nicotinate-nucleotide:dimethylbenzimidazole phospho-D-ribosyltransferase (EC 2.4.2.21), encoded by CP048627_1_23.
- Nicotinate ribonucleotide + 5-hydroxybenzimidazole → H+ + Niacin + N1-(5-Phospho-alpha-D-ribosyl)-5-hydroxybenzimidazole in the cytosol. Nicotinate-nucleotide 5-hydroxybenzimidazole phosphoribosyltransferase (EC 2.4.2.21), encoded by CP048627_1_23.
Subsystem: 5-methoxybenzimidazolyl adenosylcobamide biosynthesis from adenosylcobinamide-GDP

- Nicotinate ribonucleotide + Dimethylbenzimidazole ⇌ H+ + Niacin + alpha-Ribazole 5'-phosphate in the cytosol. Nicotinate-nucleotide:dimethylbenzimidazole phospho-D-ribosyltransferase (EC 2.4.2.21), encoded by CP048627_1_23.
- Nicotinate ribonucleotide + 5-hydroxybenzimidazole → H+ + Niacin + N1-(5-Phospho-alpha-D-ribosyl)-5-hydroxybenzimidazole in the cytosol. Nicotinate-nucleotide 5-hydroxybenzimidazole phosphoribosyltransferase (EC 2.4.2.21), encoded by CP048627_1_23.
Subsystem: 5-methylbenzimidazolyl adenosylcobamide biosynthesis from adenosylcobinamide-GDP

- Nicotinate ribonucleotide + Dimethylbenzimidazole ⇌ H+ + Niacin + alpha-Ribazole 5'-phosphate in the cytosol. Nicotinate-nucleotide:dimethylbenzimidazole phospho-D-ribosyltransferase (EC 2.4.2.21), encoded by CP048627_1_23.
- Nicotinate ribonucleotide + 5-hydroxybenzimidazole → H+ + Niacin + N1-(5-Phospho-alpha-D-ribosyl)-5-hydroxybenzimidazole in the cytosol. Nicotinate-nucleotide 5-hydroxybenzimidazole phosphoribosyltransferase (EC 2.4.2.21), encoded by CP048627_1_23.
Subsystem: 5-hydroxybenzimidazolyl adenosylcobamide biosynthesis from adenosylcobinamide-GDP

- Nicotinate ribonucleotide + Dimethylbenzimidazole ⇌ H+ + Niacin + alpha-Ribazole 5'-phosphate in the cytosol. Nicotinate-nucleotide:dimethylbenzimidazole phospho-D-ribosyltransferase (EC 2.4.2.21), encoded by CP048627_1_23.
- Nicotinate ribonucleotide + 5-hydroxybenzimidazole → H+ + Niacin + N1-(5-Phospho-alpha-D-ribosyl)-5-hydroxybenzimidazole in the cytosol. Nicotinate-nucleotide 5-hydroxybenzimidazole phosphoribosyltransferase (EC 2.4.2.21), encoded by CP048627_1_23.
Subsystem: benzimidazolyl adenosylcobamide biosynthesis from adenosylcobinamide-GDP

- Pyruvate + Ciliatine ⇌ L-Alanine + Phosphonoacetaldehyde in the cytosol. (2-Aminoethyl)phosphonate:pyruvate aminotransferase (EC 2.6.1.37), encoded by CP048627_1_765.
Subsystem: 2-aminoethylphosphonate degradation II

- Pyruvate + Ciliatine ⇌ L-Alanine + Phosphonoacetaldehyde in the cytosol. (2-Aminoethyl)phosphonate:pyruvate aminotransferase (EC 2.6.1.37), encoded by CP048627_1_765.
Subsystem: 2-aminoethylphosphonate biosynthesis

- 2-Oxoglutarate + N2-Succinyl-L-ornithine ⇌ L-Glutamate + N-Succinyl-L-glutamate 5-semialdehyde in the cytosol. N2-succinyl-L-ornithine:2-oxoglutarate 5-aminotransferase (EC 2.6.1.81), encoded by CP048627_1_343.
Subsystem: L-arginine degradation II (AST pathway)

- Methylisocitrate ⇌ H2O + cis-2-Methylaconitate in the cytosol. (2S,3R)-3-Hydroxybutane-1,2,3-tricarboxylate hydro-lyase (EC 4.2.1.99), encoded by CP048627_1_129.
Subsystem: 2-methylcitrate cycle II

- Methylisocitrate ⇌ H2O + cis-2-Methylaconitate in the cytosol. (2S,3R)-3-Hydroxybutane-1,2,3-tricarboxylate hydro-lyase (EC 4.2.1.99), encoded by CP048627_1_129.
Subsystem: 2-methylcitrate cycle I

- CMP-KDO + Lipid IV(A) → H+ + CMP + KDO-lipid IV(A) in the cytosol. CMP-3-deoxy-D-manno-oct-2-ulosonate:lipid IVA 3-deoxy-D-manno-oct-2-ulosonate transferase (EC 2.4.99.12), encoded by CP048627_1_2063.
- CMP-KDO + KDO-lipid IV(A) → H+ + CMP + kdo2-lipid iva in the cytosol. CMP-3-deoxy-D-manno-oct-2-ulosonate:(KDO)-lipid IVA 3-deoxy-D-manno-oct-2-ulosonate transferase (EC 2.4.99.13), encoded by CP048627_1_2063.
Subsystem: Kdo transfer to lipid IVA I

- CMP-KDO + Lipid IV(A) → H+ + CMP + KDO-lipid IV(A) in the cytosol. CMP-3-deoxy-D-manno-oct-2-ulosonate:lipid IVA 3-deoxy-D-manno-oct-2-ulosonate transferase (EC 2.4.99.12), encoded by CP048627_1_2063.
Subsystem: Kdo transfer to lipid IVA II

- CMP-KDO + Lipid IV(A) → H+ + CMP + KDO-lipid IV(A) in the cytosol. CMP-3-deoxy-D-manno-oct-2-ulosonate:lipid IVA 3-deoxy-D-manno-oct-2-ulosonate transferase (EC 2.4.99.12), encoded by CP048627_1_2063.
- CMP-KDO + KDO-lipid IV(A) → H+ + CMP + kdo2-lipid iva in the cytosol. CMP-3-deoxy-D-manno-oct-2-ulosonate:(KDO)-lipid IVA 3-deoxy-D-manno-oct-2-ulosonate transferase (EC 2.4.99.13), encoded by CP048627_1_2063.
Subsystem: Kdo transfer to lipid IVA (P. putida)

- CMP-KDO + Lipid IV(A) → H+ + CMP + KDO-lipid IV(A) in the cytosol. CMP-3-deoxy-D-manno-oct-2-ulosonate:lipid IVA 3-deoxy-D-manno-oct-2-ulosonate transferase (EC 2.4.99.12), encoded by CP048627_1_2063.
- CMP-KDO + KDO-lipid IV(A) → H+ + CMP + kdo2-lipid iva in the cytosol. CMP-3-deoxy-D-manno-oct-2-ulosonate:(KDO)-lipid IVA 3-deoxy-D-manno-oct-2-ulosonate transferase (EC 2.4.99.13), encoded by CP048627_1_2063.
Subsystem: Kdo transfer to lipid IVA (P. gingivalis)

- CMP-KDO + Lipid IV(A) → H+ + CMP + KDO-lipid IV(A) in the cytosol. CMP-3-deoxy-D-manno-oct-2-ulosonate:lipid IVA 3-deoxy-D-manno-oct-2-ulosonate transferase (EC 2.4.99.12), encoded by CP048627_1_2063.
- CMP-KDO + KDO-lipid IV(A) → H+ + CMP + kdo2-lipid iva in the cytosol. CMP-3-deoxy-D-manno-oct-2-ulosonate:(KDO)-lipid IVA 3-deoxy-D-manno-oct-2-ulosonate transferase (EC 2.4.99.13), encoded by CP048627_1_2063.
Subsystem: Kdo transfer to lipid IVA (generic)

- CMP-KDO + Lipid IV(A) → H+ + CMP + KDO-lipid IV(A) in the cytosol. CMP-3-deoxy-D-manno-oct-2-ulosonate:lipid IVA 3-deoxy-D-manno-oct-2-ulosonate transferase (EC 2.4.99.12), encoded by CP048627_1_2063.
Subsystem: Kdo transfer to lipid IVA (Vibrio cholerae serogroup O1 El Tor)

- CMP-KDO + Lipid IV(A) → H+ + CMP + KDO-lipid IV(A) in the cytosol. CMP-3-deoxy-D-manno-oct-2-ulosonate:lipid IVA 3-deoxy-D-manno-oct-2-ulosonate transferase (EC 2.4.99.12), encoded by CP048627_1_2063.
- CMP-KDO + KDO-lipid IV(A) → H+ + CMP + kdo2-lipid iva in the cytosol. CMP-3-deoxy-D-manno-oct-2-ulosonate:(KDO)-lipid IVA 3-deoxy-D-manno-oct-2-ulosonate transferase (EC 2.4.99.13), encoded by CP048627_1_2063.
Subsystem: Kdo transfer to lipid IVA (Brucella)

- CMP-KDO + Lipid IV(A) → H+ + CMP + KDO-lipid IV(A) in the cytosol. CMP-3-deoxy-D-manno-oct-2-ulosonate:lipid IVA 3-deoxy-D-manno-oct-2-ulosonate transferase (EC 2.4.99.12), encoded by CP048627_1_2063.
- CMP-KDO + KDO-lipid IV(A) → H+ + CMP + kdo2-lipid iva in the cytosol. CMP-3-deoxy-D-manno-oct-2-ulosonate:(KDO)-lipid IVA 3-deoxy-D-manno-oct-2-ulosonate transferase (EC 2.4.99.13), encoded by CP048627_1_2063.
Subsystem: Kdo transfer to lipid IVA (H. pylori)

- H2O + 3-Ketolactose → beta-D-Glucose + 3-Keto-beta-D-galactose in the cytosol. 3-Ketolactose galactohydrolase (EC 3.2.1.23), encoded by CP048627_1_2133 or CP048627_1_417 or CP048627_1_422.
Subsystem: lactose degradation II

- H+ + 3-Octaprenyl-4-hydroxybenzoate → CO2 + 2-Octaprenylphenol in the cytosol. 3-octaprenyl-4-hydroxybenzoate carboxy-lyase (EC 4.1.1.98), encoded by CP048627_1_548.
Subsystem: ubiquinol-8 biosynthesis (prokaryotic)

- 2 H+ + NADPH + Acetoacetyl-CoA → NADP + 3-Hydroxybutanoyl-CoA in the cytosol. (S)-3-Hydroxybutanoyl-CoA:NADP+ oxidoreductase (EC 1.1.1.36), encoded by CP048627_1_575.
Subsystem: PYR-TO-BUT-NADPH

- NAD + 2-Hydroxycyclohexane-1-carboxyl-CoA ⇌ H+ + NADH + 2-Oxocyclohexane-1-carbonyl-CoA in the cytosol. rxn03864 (EC 1.1.1.-), encoded by CP048627_1_575.
Subsystem: benzoyl-CoA degradation III (anaerobic)

- Fumarate + Toluol → Benzylsuccinate in the cytosol. Benzylsuccinate fumarate-lyase (EC 4.1.99.11), encoded by CP048627_1_562 or CP048627_1_829.
Subsystem: toluene degradation to benzoyl-CoA (anaerobic)

- NAD + Sorbitol 6-phosphate ⇌ H+ + NADH + D-fructose-6-phosphate in the cytosol. D-sorbitol-6-phosphate:NAD 2-oxidoreductase (EC 1.1.1.140), encoded by CP048627_1_733.
- NAD + D-mannitol-1-phosphate ⇌ H+ + NADH + 6-O-phosphonato-beta-D-fructofuranose in the cytosol. D-Mannitol-1-phosphate:NAD+ 5-oxidoreductase (EC 1.1.1.140), encoded by CP048627_1_189 or CP048627_1_733.
Subsystem: L-sorbose degradation

- NAD + Sorbitol 6-phosphate ⇌ H+ + NADH + D-fructose-6-phosphate in the cytosol. D-sorbitol-6-phosphate:NAD 2-oxidoreductase (EC 1.1.1.140), encoded by CP048627_1_733.
- NAD + D-mannitol-1-phosphate ⇌ H+ + NADH + 6-O-phosphonato-beta-D-fructofuranose in the cytosol. D-Mannitol-1-phosphate:NAD+ 5-oxidoreductase (EC 1.1.1.140), encoded by CP048627_1_189 or CP048627_1_733.
Subsystem: D-sorbitol degradation II

- D-Mucic acid → H2O + 5-Dehydro-4-deoxy-D-glucarate in the cytosol. galactarate hydro-lyase (5-dehydro-4-deoxy-D-glucarate-forming) (EC 4.2.1.42), encoded by CP048627_1_324.
- ATP + Glycerate → H+ + ADP + 2-Phospho-D-glycerate in the cytosol. ATP:(R)-glycerate 2-phosphotransferase (EC 2.7.1.165), encoded by CP048627_1_191.
Subsystem: D-galactarate degradation I

- D-Mucic acid → H2O + 5-Dehydro-4-deoxy-D-glucarate in the cytosol. galactarate hydro-lyase (5-dehydro-4-deoxy-D-glucarate-forming) (EC 4.2.1.42), encoded by CP048627_1_324.
Subsystem: D-galactarate degradation II

- Phosphate + Sulfoacetaldehyde → Sulfite + Acetylphosphate in the cytosol. acetyl-phosphate:sulfite S-acetyltransferase (acyl-phosphate hydrolysing, 2-oxoethyl-forming) (EC 2.3.3.15), encoded by CP048627_1_1788.
Subsystem: sulfoacetaldehyde degradation I

- Phosphate + Sulfoacetaldehyde → Sulfite + Acetylphosphate in the cytosol. acetyl-phosphate:sulfite S-acetyltransferase (acyl-phosphate hydrolysing, 2-oxoethyl-forming) (EC 2.3.3.15), encoded by CP048627_1_1788.
Subsystem: sulfolactate degradation II

- Pyruvate + Taurine ⇌ L-Alanine + Sulfoacetaldehyde in the cytosol. taurine:pyruvate aminotransferase (EC 2.6.1.77), encoded by CP048627_1_730.
Subsystem: taurine degradation I

- Pyruvate + Taurine ⇌ L-Alanine + Sulfoacetaldehyde in the cytosol. taurine:pyruvate aminotransferase (EC 2.6.1.77), encoded by CP048627_1_730.
Subsystem: hypotaurine degradation

- L-ribulose-5-phosphate ⇌ D-Xylulose5-phosphate in the cytosol. L-ribulose-5-phosphate 4-epimerase (EC 5.1.3.4), encoded by CP048627_1_2308.
- ATP + 3-Dehydro-L-gulonate → H+ + ADP + 3-keto-L-gulonate-6-phosphate in the cytosol. ATP:3-dehydro-L-gulonate 6-phosphotransferase (EC 2.7.1.53), encoded by CP048627_1_2297.
Subsystem: L-ascorbate degradation II (bacterial, aerobic)

- L-ribulose-5-phosphate ⇌ D-Xylulose5-phosphate in the cytosol. L-ribulose-5-phosphate 4-epimerase (EC 5.1.3.4), encoded by CP048627_1_2308.
Subsystem: L-ascorbate degradation I (bacterial, anaerobic)

- ATP + Adenosylcobyric acid + (R)-1-Aminopropan-2-yl phosphate → Phosphate + H+ + ADP + Adenosyl cobinamide phosphate in the cytosol. adenosylcobyric acid:(R)-1-aminopropan-2-yl phosphate ligase (EC 6.3.1.10), encoded by CP048627_1_2336.
- ATP + Adenosylcobyric acid + 1-Aminopropan-2-ol → Phosphate + H+ + ADP + Adenosyl cobinamide in the cytosol. adenosylcobyric acid:(R)-1-aminopropan-2-ol ligase (ADP-forming) (EC 6.3.1.10), encoded by CP048627_1_2336.
Subsystem: adenosylcobinamideGDP salvage from cobinamide II

- H+ + L-Threonine phosphate → CO2 + (R)-1-Aminopropan-2-yl phosphate in the cytosol. L-threonine-O-3-phosphate carboxy-lyase (EC 4.1.1.81), encoded by CP048627_1_709.
Subsystem: aminopropanol phosphate biosynthesis I

- L-Glutamate + L-Aspartate4-semialdehyde ⇌ 2-Oxoglutarate + L-2,4-Diaminobutyrate in the cytosol. L-2,4-diaminobutyrate:2-oxoglutarate 4-aminotransferase (EC 2.6.1.76), encoded by CP048627_1_1276 or CP048627_1_730.
Subsystem: pyoverdine I biosynthesis